Pyrimidine synthesis in Streptococcus anginosus 1 2 62CV
Subsystem of AGORA2 Streptococcus anginosus 1 2 62CV, a genome-scale metabolic model of Streptococcus anginosus 1 2 62CV, version 2.01. It holds 23 reactions and 18 genes.

reaction | equation | compartment | EC | gene rule | PMID
CBPS: Carbamoyl-Phosphate Synthase (Glutamine-Hydrolysing) | 2 ATP + L-glutamine + H2O + Bicarbonate → 2 ADP + Carbamoyl phosphate + L-glutamate + 2 H+ + phosphate | cytosol | 6.3.5.5 | 742820.3.612_1.peg or 742820.3.613_4.peg | -
ASPCT: aspartate carbamoyltransferase | L-aspartate + Carbamoyl phosphate → N-Carbamoyl-L-aspartate + H+ + phosphate | cytosol | 2.1.3.2 | 742820.3.614_5.peg | -
DHORTS: Dihydroorotase | (S)-dihydroorotate + H2O ⇌ N-Carbamoyl-L-aspartate + H+ | cytosol | 3.5.2.3 | 742820.3.563_6.peg | -
CTPS2: CTP Synthase (Glutamine) | ATP + L-glutamine + H2O + UTP → ADP + CTP + L-glutamate + 2 H+ + phosphate | cytosol | 6.3.4.2 | 742820.3.1210_19.peg | -
DHORDfum: Fumarate dependent DHORD | (S)-dihydroorotate + Fumarate → Orotate + Succinate | cytosol | 1.3.98.1 | 742820.3.1338_9.peg | -
OROTPT: Orotidine-5-phosphate pyrophosphate phosphoribosyltransferase | Orotate + 5-Phospho-alpha-D-ribose 1-diphosphate → Orotidine 5-phosphate + Diphosphate | cytosol | 2.4.2.10 | 742820.3.600_13.peg | -
OMPDC: Orotidine-5-Phosphate Decarboxylase | H+ + Orotidine 5-phosphate → CO2 + UMP | cytosol | 4.1.1.23 | 742820.3.602_14.peg | -
DHORDi: (S)-Dihydroorotateoxygen oxidoreductase | (S)-dihydroorotate + O2 → Hydrogen peroxide + Orotate | cytosol | 1.3.3.1 | 742820.3.peg.1338 and 742820.3.peg.604 and 742820.3.peg.605 | -
URIK1: Uridine Kinase (ATP:Uridine) | ATP + Uridine → ADP + H+ + UMP | cytosol | 2.7.1.213, 2.7.1.48 | 742820.3.peg.688 | -
URIK10: cytidine kinase (dCTP:Cytidine) | Cytidine + dCTP → CMP + dCDP + H+ | cytosol | 2.7.1.48 | 742820.3.peg.688 | -
URIK11: cytidine kinase (dUTP:Cytidine) | Cytidine + dUTP → CMP + dUDP + H+ | cytosol | 2.7.1.48 | 742820.3.peg.688 | -
URIK12: cytidine kinase (dATP:Cytidine) | Cytidine + dATP → CMP + dADP + H+ | cytosol | 2.7.1.48 | 742820.3.peg.688 | -
URIK13: cytidine kinase (dGTP:Cytidine) | Cytidine + dGTP → CMP + dGDP + H+ | cytosol | 2.7.1.48 | 742820.3.peg.688 | -
URIK14: cytidine kinase (dTTP:Cytidine) | Cytidine + dTTP → CMP + dTDP + H+ | cytosol | 2.7.1.48 | 742820.3.peg.688 | -
URIK2: uridine kinase (GTP:Uridine) | GTP + Uridine → GDP + H+ + UMP | cytosol | 2.7.1.48 | 742820.3.peg.688 | -
URIK3: uridine kinase (ITP:Uridine) | ITP(3-) + Uridine → H+ + IDP(3-) + UMP | cytosol | 2.7.1.48 | 742820.3.peg.688 | -
URIK4: uridine kinase (UTP:Uridine) | Uridine + UTP → H+ + UDP + UMP | cytosol | 2.7.1.48 | 742820.3.peg.688 | -
URIK5: uridine kinase (dCTP:Uridine) | dCTP + Uridine → dCDP + H+ + UMP | cytosol | 2.7.1.48 | 742820.3.peg.688 | -
URIK6: uridine kinase (dUTP:Uridine) | dUTP + Uridine → dUDP + H+ + UMP | cytosol | 2.7.1.48 | 742820.3.peg.688 | -
URIK7: uridine kinase (dATP:Uridine) | dATP + Uridine → dADP + H+ + UMP | cytosol | 2.7.1.48 | 742820.3.peg.688 | -
URIK8: uridine kinase (dGTP:Uridine) | dGTP + Uridine → dGDP + H+ + UMP | cytosol | 2.7.1.48 | 742820.3.peg.688 | -
URIK9: uridine kinase (dTTP:Uridine) | dTTP + Uridine → dTDP + H+ + UMP | cytosol | 2.7.1.48 | 742820.3.peg.688 | -
YUMPS: yUMP synthetase | alpha-D-Ribose 5-phosphate + uracil ⇌ H2O + Pseudouridine 5-phosphate | cytosol | 4.2.1.70 | (742820.3.peg.1001 and 742820.3.peg.53 and 742820.3.peg.656) or (742820.3.peg.1218 and 742820.3.peg.300) or (742820.3.peg.1255 and 742820.3.peg.53 and 742820.3.peg.656) | -

Genes: 742820.3.614_5.peg, 742820.3.612_1.peg, 742820.3.613_4.peg, 742820.3.1210_19.peg, 742820.3.1338_9.peg, 742820.3.peg.1338, 742820.3.peg.604, 742820.3.peg.605, 742820.3.563_6.peg, 742820.3.602_14.peg, 742820.3.600_13.peg, 742820.3.peg.688, 742820.3.peg.1001, 742820.3.peg.53, 742820.3.peg.656, 742820.3.peg.1218, 742820.3.peg.300, 742820.3.peg.1255